AGORA2 Salmonella enterica subsp enterica serovar Typhimurium str UK 1: Steroid metabolism
Organism: Salmonella enterica subsp enterica serovar Typhimurium str UK 1
4 reactions and 6 genes.

1. 3alpha,7alpha,24-trihydroxy-5beta-cholestanoyl-CoA oxidoreductase (NAD)
   25(S)-trihydroxycoprostanoyl-CoA + NAD+ ⇌ 3a,7a-Dihydroxy-5b-24-oxocholestanoyl-CoA + H+ + NADH  (cytosol)
   Genes: STMUK_RS12260 or STMUK_RS20065

2. cholesterol ester acylhydrolase
   H2O + cholesterol ester ⇌ R total 2 position + cholesterol + H+  (cytosol)
   Genes: WP_000210995.1

3. 11-Deoxycorticosterone ketol-isomerase
   11-deoxycorticosterone ⇌ 20-Hydroxy-3-oxopregn-4-en-21-al  (cytosol)
   Genes: STMUK_RS15020 or WP_000724126.1

4. Steryl-Sulfatase, EC 3.1.6.2
   3beta-hydroxyandrost-5-en-17-one 3-sulfate(1-) + H2O → 3beta-hydroxyandrost-5-en-17-one + H+ + sulfate  (cytosol)
   Genes: STMUK_RS00430